AGORA2 Streptococcus sanguinis SK1059: Lysine metabolism
Organism: Streptococcus sanguinis SK1059
10 reactions and 11 genes.

1. Lysine biosynthesis AAA pathway 2/AcetylCoA to Lysine (ACCOALYS2)
   N2-Acetyl-L-aminoadipyl-delta-phosphate + NADPH => N2-Acetyl-L-aminoadipate semialdehyde + NADP+ + phosphate  (cytosol)
   Genes: HMPREF9396_RS03260 or WP_002924649.1

2. N2-(D-1-carboxylethyl)-L-lysine:NADP+ oxidoreductase (L-lysine-forming) (CELYSOR)
   H2O + Lysopine + NADP+ <=> H+ + L-lysine + NADPH + Pyruvate  (cytosol)
   Genes: WP_002924889.1 or HMPREF9396_RS03855

3. 4-hydroxy-tetrahydrodipicolinate synthase (4HTHDS)
   L-Aspartate 4-semialdehyde + Pyruvate <=> 4-hydroxy-tetrahydrodipicolinate + H2O + H+  (cytosol)
   Genes: 888823.3.2066.peg or 888823.3.655.peg

4. 4-hydroxy-tetrahydrodipicolinate reductase (4HTHDR)
   4-hydroxy-tetrahydrodipicolinate + H+ + NADH <=> H2O + NAD+ + 2,3,4,5-Tetrahydrodipicolinate  (cytosol)
   Genes: 888823.3.761.peg

5. L,L-diaminopimelate aminotransferase (irreversible) (26DAPLLATi)
   L-glutamate + H2O + H+ + 2,3,4,5-Tetrahydrodipicolinate => LL-2,6-Diaminoheptanedioate + 2-Oxoglutarate  (cytosol)
   Genes: 888823.3.1613.peg

6. Acetyl-L,L-diaminopimelate aminotransferase (ACEDIPIT), EC 2.6.1.-
   2-Oxoglutarate + N6-Acetyl-LL-2,6-diaminoheptanedioate <=> N Acetyl L 2 amino 6 oxopimelate + L-glutamate  (cytosol)
   Genes: 888823.3.1612.peg

7. 2,3,4,5-Tetrahydrodipicolinate conversion to L-2-Amino-6-oxopimelate (spontaneous) (L2A6OD2s)
   H2O + H+ + 2,3,4,5-Tetrahydrodipicolinate => L-2-Amino-6-oxopimelate  (cytosol)

8. 2,3,4,5-Tetrahydrodipicolinate:NAD+ oxidoreductase (THDPOR)
   NAD+ + 2,3,4,5-Tetrahydrodipicolinate <=> 2,3-Dihydrodipicolinate + H+ + NADH  (cytosol)
   Genes: WP_032908241.1

9. dihydrodipicolinate reductase (NADPH) (DHDPRy), EC 1.3.1.26
   2,3-Dihydrodipicolinate + H+ + NADPH => NADP+ + 2,3,4,5-Tetrahydrodipicolinate  (cytosol)
   Genes: WP_032908241.1

10. N-acetyl-L,L-diaminopimelate deacetylase irreversible (DAPDAi)
   H2O + N6-Acetyl-LL-2,6-diaminoheptanedioate => LL-2,6-Diaminoheptanedioate + Acetate  (cytosol)
   Genes: HMPREF9396_RS07950